Viral life cycle - HIV-1 - Trichoderma reesei QM6a
KEGG pathway tre03250
Organism: Trichoderma reesei QM6a (Eukaryotes > Fungi > Ascomycetes > Sordariomycetes)
Derived from the reference map by orthology, which does not show that the pathway is active here.
Class: Genetic Information Processing > Information processing in viruses

[Interactions and regulation (reference wiring, genes placed by orthology)]
- TRIREDRAFT_122546 [HGS] binds TRIREDRAFT_108706 [TSG101].
- ran1 binds TRIREDRAFT_62120 [XPO1].

[Genes]
- TRIREDRAFT_67557: hypothetical protein [K09578; EC 5.2.1.8]
- TRIREDRAFT_54670: hypothetical protein [K11648]
- TRIREDRAFT_120152: hypothetical protein [K15436]
- TRIREDRAFT_64680: histone acetyltransferase [K06062; EC 2.3.1.48]
- TRIREDRAFT_4663: hypothetical protein [K15183]
- spt4 (TRIREDRAFT_72521): transcription-elongation factor [K15171]
- TRIREDRAFT_4136: transcription elongation factor 5 [K15172]
- TRIREDRAFT_62120: hypothetical protein [K14290]
- ran1 (TRIREDRAFT_75547): GTP-binding nuclear protein [K07936]
- TRIREDRAFT_122546: hypothetical protein [K12182]
- TRIREDRAFT_108706: hypothetical protein [K12183]
- TRIREDRAFT_5250: hypothetical protein [K12195]
- TRIREDRAFT_81214: hypothetical protein [K12194]
- TRIREDRAFT_124132: hypothetical protein [K12200]
- TRIREDRAFT_123767: vacuolar sorting protein [K12196]
